One subsystem of Salmonella typhimurium LT2 SEED model (ModelSEED/ProjectNotebooks), a genome-scale metabolic model of Salmonella enterica subsp. enterica serovar Typhimurium str. LT2: 19 reactions and 13 genes.

1. 2-Amino-4-hydroxy-6-(D-erythro-1,2,3-trihydroxypropyl)-7,8-, EC 4.1.2.25
   Dihydroneopterin ⇌ Glycolaldehyde + 6-hydroxymethyl dihydropterin  (cytosol)
   Genes: peg.3097

2. ATP:2-amino-4-hydroxy-6-hydroxymethyl-7,8-dihydropteridine, EC 2.7.6.3
   ATP + 6-hydroxymethyl dihydropterin ⇌ AMP + 2-Amino-4-hydroxy-6-hydroxymethyl-7-8-dihydropteridinediphosphate  (cytosol)
   Genes: peg.181

3. 2-Amino-4-hydroxy-6-hydroxymethyl-7,8-dihydropteridine-, EC 2.5.1.15
   ABEE + 2-Amino-4-hydroxy-6-hydroxymethyl-7-8-dihydropteridinediphosphate → PPi + Dihydropteroate  (cytosol)
   Genes: peg.3182

4. 2-Amino-4-hydroxy-6-hydroxymethyl-7,8-dihydropteridine:4-, EC 2.5.1.15
   ABEE + 6-hydroxymethyl dihydropterin ⇌ H2O + Dihydropteroate  (cytosol)
   Genes: peg.3182

5. 7,8-dihydropteroate:L-glutamate ligase (ADP-forming), EC 6.3.2.12
   ATP + L-Glutamate + Dihydropteroate → ADP + Phosphate + H+ + Dihydrofolate  (cytosol)
   Genes: peg.2288

6. 5,6,7,8-Tetrahydrofolate:NADP+ oxidoreductase, EC 1.5.1.3
   NADP + Tetrahydrofolate ⇌ NADPH + H+ + Dihydrofolate  (cytosol)
   Genes: peg.86

7. Dihydrofolate:NADP+ oxidoreductase, EC 1.5.1.3
   NADP + Dihydrofolate ⇌ NADPH + H+ + Folate  (cytosol)
   Genes: peg.86

8. 2'-Deoxyguanosine 5'-triphosphate pyrophosphohydrolase, EC 3.6.1.19
   H2O + dGTP → PPi + dGMP  (cytosol)
   Genes: peg.2850

9. 5,10-Methylenetetrahydrofolate:glycine hydroxymethyltransferase, EC 2.1.2.1
   H2O + Glycine + 5-10-Methylenetetrahydrofolate ⇌ L-Serine + Tetrahydrofolate  (cytosol)
   Genes: peg.2469

10. Tetrahydrofolate:L-glutamate gamma-ligase (ADP-forming), EC 6.3.2.17
   ATP + L-Glutamate + Tetrahydrofolate → ADP + Phosphate + H+ + THF-L-glutamate  (cytosol)
   Genes: peg.2288

11. XTP pyrophosphohydrolase, EC 3.6.1.19
   H2O + XTP → PPi + XMP  (cytosol)
   Genes: peg.2850

12. 5,10-methylenetetrahydrofolate:NADP+ oxidoreductase, EC 1.5.1.5
   NADP + 5-10-Methylenetetrahydrofolate ⇌ NADPH + 5-10-Methenyltetrahydrofolate  (cytosol)
   Genes: peg.527

13. chorismate:L-glutamine aminotransferase, EC 2.6.1.85
   L-Glutamine + Chorismate ⇌ L-Glutamate + ADC  (cytosol)
   Genes: peg.1670 or peg.1765 or peg.3349

14. 4-amino-4-deoxychorismate pyruvate-lyase, EC 4.1.3.38
   ADC → Pyruvate + H+ + ABEE  (cytosol)
   Genes: peg.1159

15. 2'-Deoxyinosine-5'-triphosphate pyrophosphohydrolase, EC 3.6.1.19
   H2O + dITP → PPi + dIMP  (cytosol)
   Genes: peg.2850

16. Uridine triphosphate pyrophosphohydrolase, EC 3.6.1.8
   H2O + UTP → PPi + UMP  (cytosol)
   Genes: peg.2850

17. dUTP nucleotidohydrolase, EC 3.6.1.19
   H2O + dUTP → PPi + dUMP  (cytosol)
   Genes: peg.2850 or peg.3607

18. Guanosine 5'-triphosphate pyrophosphohydrolase, EC 3.6.1.8
   H2O + GTP → PPi + GMP  (cytosol)
   Genes: peg.2850

19. Inosine 5'-triphosphate pyrophosphohydrolase, EC 3.6.1.8
   H2O + ITP → PPi + IMP  (cytosol)
   Genes: peg.2850

Subsystem: Folate Biosynthesis